Cardiolipin Biosynthesis CL(20:2(11Z,14Z)/16:0/16:1(9Z)/20:4(5Z,8Z,11Z,14Z)) (PW304332)

Organism: Mus musculus
Category: Metabolic
Propagated by homology from PW222340

Summary:
Cardiolipin (CL) is an important component of the inner mitochondrial membrane where it constitutes about 20% of the total lipid composition. It is essential for the optimal function of numerous enzymes that are involved in mitochondrial energy metabolism (Wikipedia). Cardiolipin biosynthesis occurs mainly in the mitochondria, but there also exists an alternative synthesis route for CDP-diacylglycerol that takes place in the endoplasmic reticulum. This second route may supplement this pathway. All membrane-localized enzymes are coloured dark green in the image. First, dihydroxyacetone phosphate (or glycerone phosphate) from glycolysis is used by the cytosolic enzyme glycerol-3-phosphate dehydrogenase [NAD(+)] to synthesize sn-glycerol 3-phosphate. Second, the mitochondrial outer membrane enzyme glycerol-3-phosphate acyltransferase esterifies an acyl-group to the sn-1 position of sn-glycerol 3-phosphate to form 1-acyl-sn-glycerol 3-phosphate (lysophosphatidic acid or LPA). Third, the enzyme 1-acyl-sn-glycerol-3-phosphate acyltransferase converts LPA into phosphatidic acid (PA or 1,2-diacyl-sn-glycerol 3-phosphate) by esterifying an acyl-group to the sn-2 position of the glycerol backbone. PA is then transferred to the inner mitochondrial membrane to continue cardiolipin synthesis. Fourth, magnesium-dependent phosphatidate cytidylyltransferase catalyzes the conversion of PA into CDP-diacylglycerol. Fifth, CDP-diacylglycerol--glycerol-3-phosphate 3-phosphatidyltransferase synthesizes phosphatidylglycerophosphate (PGP). Sixth, phosphatidylglycerophosphatase and protein-tyrosine phosphatase dephosphorylates PGP to form phosphatidylglycerol (PG). Last, cardiolipin synthase catalyzes the synthesis of cardiolipin by transferring a phosphatidyl group from a second CDP-diacylglycerol to PG. It requires a divalent metal cation cofactor.

Proteins:
Glycerol-3-phosphate dehydrogenase [NAD(+)], cytoplasmic (Gpd1, P13707); Glycerol-3-phosphate dehydrogenase [NAD(+)], cytoplasmic (Gpd1, Q5DTS5); 1-Acyl-sn-glycerol-3-phosphate acyltransferase epsilon (Agpat5, Q9D1E8); 1-acyl-sn-glycerol-3-phosphate acyltransferase epsilon (Agpat5, Q8CGN6); Phosphatidate cytidylyltransferase 2 (Cds2, Q99L43); Phosphatidate cytidylyltransferase 2 (Cds2, Q6NSU1); CDP-diacylglycerol--glycerol-3-phosphate 3-phosphatidyltransferase, mitochondrial (Pgs1, Q8BHF7); CDP-diacylglycerol--glycerol-3-phosphate 3-phosphatidyltransferase, mitochondrial (Pgs1, Q8R4R7); Phosphatidylglycerophosphatase and protein-tyrosine phosphatase 1 (Ptpmt1, Q66GT5); Phosphatidylglycerophosphatase and protein-tyrosine phosphatase 1 (Ptpmt1, Q9D622); Glycerol-3-phosphate acyltransferase; Cardiolipin synthase

Genes in the diagram:
Gpam, Crls1

Metabolites:
CDP-DG(16:1(9Z)/20:4(5Z,8Z,11Z,14Z)); Coenzyme A; Cytidine monophosphate; Cytidine triphosphate; Dihydroxyacetone phosphate; Eicosadienoyl-CoA; Glycerol 3-phosphate; Hydrogen Ion; LysoPA(20:2(11Z,14Z)/0:0); NAD; NADH; PA(20:2(11Z,14Z)/16:0); PG(16:0/16:0); Phosphate; Pyrophosphate; Water

Reactions among these elements:
1. Dihydroxyacetone phosphate + NADH => Glycerol 3-phosphate + NAD; catalyst: Glycerol-3-phosphate dehydrogenase [NAD(+)], cytoplasmic (Gpd1)
2. Eicosadienoyl-CoA + Glycerol 3-phosphate => Coenzyme A + LysoPA(20:2(11Z,14Z)/0:0); catalyst: Glycerol-3-phosphate acyltransferase (Gpam)